One subsystem of 1114_or_mb1_mdr_rdr_dp_mb2_lib_bz_fix (JorgeAEP/JorgeEspejel_MasterThesis), a genome-scale metabolic model of an organism or community that the file does not name: 4 reactions and 4 genes.
The model file names no subsystems; reactions are grouped by the subsystem or pathway that their identifiers have in BiGG, VMH, KEGG or MetaCyc, so a group may be only a fragment of its pathway.

- L 4 Hydroxyglutamate semialdehyde + H2O + NAD+ <-> L erythro 4 Hydroxyglutamate + 2 H+ + NADH in the cytosol. 4HGLSD (EC 1.2.1.88), encoded by OCMEHE_01093. Rhea 31243, 31244; KEGG R05051; MetaNetX MNXR95015.
- ATP + (R)-Glycerate -> 3-Phospho-D-glycerate + ADP + H+ in the cytosol. Glycerate kinase (EC 2.7.1.31), encoded by OCMEHE_00011. Rhea 23516, 23517; KEGG R01514; MetaNetX MNXR100328.
- Glyoxylate + H+ + NADH -> Glycolate + NAD+ in the cytosol. Glycolate dehydrogenase (NAD) (EC 1.1.1.26, 1.1.1.29, 1.1.1.79), encoded by OCMEHE_01865 or OCMEHE_02392. Rhea 18229, 18230; KEGG R00717; MetaNetX MNXR100331.
- Glyoxylate + H+ + NADPH -> Glycolate + NADP+ in the cytosol. Glycolate dehydrogenase (NADP) (EC 1.1.1.79), encoded by OCMEHE_02392. Rhea 10992, 10993; KEGG R00465; MetaNetX MNXR100332.

Subsystem: Glyoxylate Metabolism